Exported by metabolic package - OptFlux Project (Fxe/biomodels): Pentose phosphate pathway
Organism: an organism or community that the file does not name
6 reactions.
The model file names no subsystems; reactions are grouped by the subsystem or pathway that their identifiers have in BiGG, VMH, KEGG or MetaCyc, so a group may be only a fragment of its pathway.

1. Ribose-5-phosphate isomerase (RPI), EC 5.3.1.6
   alpha-D-Ribose 5-phosphate_C5H11O8P <-> D-Ribulose 5-phosphate_C5H11O8P  (cytosol)

2. Ribulose 5-phosphate 3-epimerase (RPE), EC 5.1.3.1
   D-Ribulose 5-phosphate_C5H11O8P <-> D-Xylulose 5-phosphate_C5H11O8P  (cytosol)

3. Transketolase (TKT2), EC 2.2.1.1
   D-Xylulose 5-phosphate_C5H11O8P + D-Erythrose 4-phosphate_C4H9O7P <-> D-Fructose 6-phosphate_C6H13O9P + Glyceraldehyde 3-phosphate_C3H7O6P  (cytosol)

4. Transaldolase (TALA), EC 2.2.1.2
   Sedoheptulose 7-phosphate_C7H15O10P + Glyceraldehyde 3-phosphate_C3H7O6P <-> D-Fructose 6-phosphate_C6H13O9P + D-Erythrose 4-phosphate_C4H9O7P  (cytosol)

5. Transketolase (TKT1), EC 2.2.1.1
   alpha-D-Ribose 5-phosphate_C5H11O8P + D-Xylulose 5-phosphate_C5H11O8P <-> Sedoheptulose 7-phosphate_C7H15O10P + Glyceraldehyde 3-phosphate_C3H7O6P  (cytosol)

6. 2-dehydro-3-deoxy-phosphogluconate aldolase (EDA), EC 4.1.2.14, 4.1.2.55
   2-Dehydro-3-deoxy-D-gluconate 6-phosphate_C6H11O9P -> Pyruvate_C3H4O3 + Glyceraldehyde 3-phosphate_C3H7O6P  (cytosol)